Generic genome-scale metabolic model of Homo sapiens (saracardoso/Metabolic_Models): Acyl-CoA hydrolysis
Organism: Homo sapiens
64 reactions and 8 genes.

- H2O + propanoyl-CoA -> CoA + H+ + propanoate in the cytosol. HMR_0154 (EC 3.1.2.2), encoded by ACOT7 or ACOT2 or ACOT9 or BAAT or ACOT4 or ACOT1 or ACOT6. PMID 11013297, 11013297.
- H2O + lauroyl-CoA -> CoA + H+ + lauric acid in the cytosol. HMR_0189 (EC 3.1.2.2), encoded by ACOT7 or ACOT2 or BAAT or ACOT4 or ACOT1 or ACOT6.
- H2O + tridecanoyl-CoA -> CoA + H+ + tridecylic acid in the cytosol. Palmitoyl Coenzyme A Hydrolase (EC 3.1.2.2), encoded by ACOT7 or ACOT2 or BAAT or ACOT4 or ACOT1 or ACOT6.
- H2O + myristoyl-CoA -> CoA + H+ + myristic acid in the cytosol. HMR_0197 (EC 3.1.2.2), encoded by ACOT7 or ACOT2 or BAAT or ACOT4 or ACOT1 or ACOT6.
- (9E)-tetradecenoyl-CoA + H2O -> (9E)-tetradecenoic acid + CoA + H+ in the cytosol. Palmitoyl Coenzyme A Hydrolase (EC 3.1.2.2), encoded by ACOT7 or ACOT2 or BAAT or ACOT4 or ACOT1 or ACOT6.
- (7Z)-tetradecenoyl-CoA + H2O -> (7Z)-tetradecenoic acid + CoA + H+ in the cytosol. Palmitoyl Coenzyme A Hydrolase (EC 3.1.2.2), encoded by ACOT7 or ACOT2 or BAAT or ACOT4 or ACOT1 or ACOT6.
- 5-tetradecenoyl-CoA + H2O -> CoA + H+ + physeteric acid in the cytosol. Palmitoyl Coenzyme A Hydrolase (EC 3.1.2.2), encoded by ACOT7 or ACOT2 or BAAT or ACOT4 or ACOT1 or ACOT6.
- H2O + pentadecanoyl-CoA -> CoA + H+ + pentadecylic acid in the cytosol. Palmitoyl Coenzyme A Hydrolase (EC 3.1.2.2), encoded by ACOT7 or ACOT2 or BAAT or ACOT4 or ACOT1 or ACOT6.
- H2O + palmitoyl-CoA -> CoA + H+ + palmitate in the cytosol. HMR_0223 (EC 3.1.2.2), encoded by ACOT7 or ACOT2 or BAAT or ACOT4 or ACOT1 or ACOT6.
- H2O + palmitoleoyl-CoA -> CoA + H+ + palmitolate in the cytosol. HMR_0230 (EC 3.1.2.2), encoded by ACOT7 or ACOT2 or BAAT or ACOT4 or ACOT1 or ACOT6.
- 7-hexadecenoyl-CoA + H2O -> 7-palmitoleic acid + CoA + H+ in the cytosol. Palmitoyl Coenzyme A Hydrolase (EC 3.1.2.2), encoded by ACOT7 or ACOT2 or BAAT or ACOT4 or ACOT1 or ACOT6.
- H2O + heptadecanoyl-CoA -> CoA + H+ + margaric acid in the cytosol. Palmitoyl Coenzyme A Hydrolase (EC 3.1.2.2), encoded by ACOT7 or ACOT2 or BAAT or ACOT4 or ACOT1 or ACOT6.
- (10Z)-heptadecenoyl-CoA + H2O -> (10Z)-heptadecenoic acid + CoA + H+ in the cytosol. Palmitoyl Coenzyme A Hydrolase (EC 3.1.2.2), encoded by ACOT7 or ACOT2 or BAAT or ACOT4 or ACOT1 or ACOT6.
- 9-heptadecenoyl-CoA + H2O -> 9-heptadecylenic acid + CoA + H+ in the cytosol. Palmitoyl Coenzyme A Hydrolase (EC 3.1.2.2), encoded by ACOT7 or ACOT2 or BAAT or ACOT4 or ACOT1 or ACOT6.
- H2O + stearoyl-CoA -> CoA + H+ + stearate in the cytosol. HMR_0250 (EC 3.1.2.2), encoded by ACOT7 or ACOT2 or BAAT or ACOT4 or ACOT1 or ACOT6. PMID 10092594, 9153233, 16103133, 16940157, 16103133, 16940157, 10578051, 16103133, 16940157, 16103133, 16940157, 16103133, 16940157, 16940157.
- (13Z)-octadecenoyl-CoA + H2O -> (13Z)-octadecenoic acid + CoA + H+ in the cytosol. Palmitoyl Coenzyme A Hydrolase (EC 3.1.2.2), encoded by ACOT7 or ACOT2 or BAAT or ACOT4 or ACOT1 or ACOT6.
- cis-vaccenoyl-CoA + H2O -> cis-vaccenic acid + CoA + H+ in the cytosol. Palmitoyl Coenzyme A Hydrolase (EC 3.1.2.2), encoded by ACOT7 or ACOT2 or BAAT or ACOT4 or ACOT1 or ACOT6.
- H2O + oleoyl-CoA -> CoA + H+ + oleate in the cytosol. HMR_0264 (EC 3.1.2.2), encoded by ACOT7 or ACOT2 or BAAT or ACOT4 or ACOT1 or ACOT6.
- (9E)-octadecenoyl-CoA + H2O -> CoA + elaidate + H+ in the cytosol. Palmitoyl Coenzyme A Hydrolase (EC 3.1.2.2), encoded by ACOT7 or ACOT2 or BAAT or ACOT4 or ACOT1 or ACOT6.
- (7Z)-octadecenoyl-CoA + H2O -> (7Z)-octadecenoic acid + CoA + H+ in the cytosol. Palmitoyl Coenzyme A Hydrolase (EC 3.1.2.2), encoded by ACOT7 or ACOT2 or BAAT or ACOT4 or ACOT1 or ACOT6.
- (6Z,9Z)-octadecadienoyl-CoA + H2O -> (6Z,9Z)-octadecadienoic acid + CoA + H+ in the cytosol. Palmitoyl Coenzyme A Hydrolase (EC 3.1.2.2), encoded by ACOT7 or ACOT2 or BAAT or ACOT4 or ACOT1 or ACOT6.
- H2O + nonadecanoyl-CoA -> CoA + H+ + nonadecylic acid in the cytosol. Palmitoyl Coenzyme A Hydrolase (EC 3.1.2.2), encoded by ACOT7 or ACOT2 or BAAT or ACOT4 or ACOT1 or ACOT6.
- eicosanoyl-CoA + H2O -> CoA + eicosanoate + H+ in the cytosol. HMR_0284 (EC 3.1.2.2), encoded by ACOT7 or ACOT2 or BAAT or ACOT4 or ACOT1 or ACOT6. PMID 10092594, 9153233, 16103133, 16940157, 16103133, 16940157, 10578051, 16103133, 16940157, 16103133, 16940157, 16103133, 16940157, 16940157.
- (13Z)-eicosenoyl-CoA + H2O -> (13Z)-eicosenoic acid + CoA + H+ in the cytosol. Palmitoyl Coenzyme A Hydrolase (EC 3.1.2.2), encoded by ACOT7 or ACOT2 or BAAT or ACOT4 or ACOT1 or ACOT6.
- (11Z)-eicosenoyl-CoA + H2O -> cis-gondoic acid + CoA + H+ in the cytosol. HMR_0294 (EC 3.1.2.2), encoded by ACOT7 or ACOT2 or BAAT or ACOT4 or ACOT1 or ACOT6.
- 9-eicosenoyl-CoA + H2O -> 9-eicosenoic acid + CoA + H+ in the cytosol. Palmitoyl Coenzyme A Hydrolase (EC 3.1.2.2), encoded by ACOT7 or ACOT2 or BAAT or ACOT4 or ACOT1 or ACOT6.
- (8Z,11Z)-eicosadienoyl-CoA + H2O -> 8,11-eicosadienoic acid + CoA + H+ in the cytosol. Palmitoyl Coenzyme A Hydrolase (EC 3.1.2.2), encoded by ACOT7 or ACOT2 or BAAT or ACOT4 or ACOT1 or ACOT6.
- (5Z,8Z,11Z)-eicosatrienoyl-CoA + H2O -> CoA + H+ + mead acid in the cytosol. Palmitoyl Coenzyme A Hydrolase (EC 3.1.2.2), encoded by ACOT7 or ACOT2 or BAAT or ACOT4 or ACOT1 or ACOT6.
- H2O + heneicosanoyl-CoA -> CoA + H+ + henicosanoic acid in the cytosol. Palmitoyl Coenzyme A Hydrolase (EC 3.1.2.2), encoded by ACOT7 or ACOT2 or BAAT or ACOT4 or ACOT1 or ACOT6.
- docosanoyl-CoA + H2O -> behenic acid + CoA + H+ in the cytosol. HMR_0314 (EC 3.1.2.2), encoded by ACOT7 or ACOT2 or BAAT or ACOT4 or ACOT1 or ACOT6. PMID 10092594, 9153233, 16103133, 16940157, 16103133, 16940157, 10578051, 16103133, 16940157, 16103133, 16940157, 16103133, 16940157, 16940157.
- (13Z)-docosenoyl-CoA + H2O -> cis-erucic acid + CoA + H+ in the cytosol. HMR_0320 (EC 3.1.2.2), encoded by ACOT7 or ACOT2 or BAAT or ACOT4 or ACOT1 or ACOT6.
- (11Z)-docosenoyl-CoA + H2O -> cis-cetoleic acid + CoA + H+ in the cytosol. Palmitoyl Coenzyme A Hydrolase (EC 3.1.2.2), encoded by ACOT7 or ACOT2 or BAAT or ACOT4 or ACOT1 or ACOT6.
- H2O + tricosanoyl-CoA -> CoA + H+ + tricosanoic acid in the cytosol. Palmitoyl Coenzyme A Hydrolase (EC 3.1.2.2), encoded by ACOT7 or ACOT2 or BAAT or ACOT4 or ACOT1 or ACOT6.
- H2O + tetracosanoyl-CoA -> CoA + H+ + lignocerate in the cytosol. HMR_0332 (EC 3.1.2.2), encoded by ACOT7 or ACOT2 or BAAT or ACOT4 or ACOT1 or ACOT6. PMID 10092594, 9153233, 16103133, 16940157, 16103133, 16940157, 10578051, 16103133, 16940157, 16103133, 16940157, 16103133, 16940157, 16940157.
- (15Z)-tetracosenoyl-CoA + H2O -> CoA + H+ + nervonic acid in the cytosol. HMR_0338 (EC 3.1.2.2), encoded by ACOT7 or ACOT2 or BAAT or ACOT4 or ACOT1 or ACOT6.
- H2O + hexacosanoyl-CoA -> cerotic acid + CoA + H+ in the cytosol. HMR_0342 (EC 3.1.2.2), encoded by ACOT7 or ACOT2 or BAAT or ACOT4 or ACOT1 or ACOT6.
- H2O + hexacosenoyl-CoA -> CoA + H+ + ximenic acid in the cytosol. Palmitoyl Coenzyme A Hydrolase (EC 3.1.2.2), encoded by ACOT7 or ACOT2 or BAAT or ACOT4 or ACOT1 or ACOT6.
- H2O + linolenoyl-CoA -> CoA + H+ + linolenate in the cytosol. HMR_0350 (EC 3.1.2.2), encoded by ACOT7 or ACOT2 or BAAT or ACOT4 or ACOT1 or ACOT6.
- (6Z,9Z,12Z,15Z)-octadecatetraenoyl-CoA + H2O -> CoA + H+ + stearidonic acid in the cytosol. Palmitoyl Coenzyme A Hydrolase (EC 3.1.2.2), encoded by ACOT7 or ACOT2 or BAAT or ACOT4 or ACOT1 or ACOT6.
- (8Z,11Z,14Z,17Z)-eicosatetraenoyl-CoA + H2O -> CoA + H+ + omega-3-arachidonic acid in the cytosol. Palmitoyl Coenzyme A Hydrolase (EC 3.1.2.2), encoded by ACOT7 or ACOT2 or BAAT or ACOT4 or ACOT1 or ACOT6.
- (5Z,8Z,11Z,14Z,17Z)-eicosapentaenoyl-CoA + H2O -> CoA + EPA + H+ in the cytosol. Palmitoyl Coenzyme A Hydrolase (EC 3.1.2.2), encoded by ACOT7 or ACOT2 or BAAT or ACOT4 or ACOT1 or ACOT6.
- (7Z,10Z,13Z,16Z,19Z)-docosapentaenoyl-CoA + H2O -> CoA + DPA + H+ in the cytosol. Palmitoyl Coenzyme A Hydrolase (EC 3.1.2.2), encoded by ACOT7 or ACOT2 or BAAT or ACOT4 or ACOT1 or ACOT6.
- (9Z,12Z,15Z,18Z,21Z)-tetracosapentaenoyl-CoA + H2O -> (9Z,12Z,15Z,18Z,21Z)-TPA + CoA + H+ in the cytosol. Palmitoyl Coenzyme A Hydrolase (EC 3.1.2.2), encoded by ACOT7 or ACOT2 or BAAT or ACOT4 or ACOT1 or ACOT6.
- (6Z,9Z,12Z,15Z,18Z,21Z)-tetracosahexaenoyl-CoA + H2O -> (6Z,9Z,12Z,15Z,18Z,21Z)-THA + CoA + H+ in the cytosol. Palmitoyl Coenzyme A Hydrolase (EC 3.1.2.2), encoded by ACOT7 or ACOT2 or BAAT or ACOT4 or ACOT1 or ACOT6.
- (4Z,7Z,10Z,13Z,16Z,19Z)-docosahexaenoyl-CoA + H2O -> CoA + DHA + H+ in the cytosol. Palmitoyl Coenzyme A Hydrolase (EC 3.1.2.2), encoded by ACOT7 or ACOT2 or BAAT or ACOT4 or ACOT1 or ACOT6.
- (11Z,14Z,17Z)-eicosatrienoyl-CoA + H2O -> (11Z,14Z,17Z)-eicosatrienoic acid + CoA + H+ in the cytosol. Palmitoyl Coenzyme A Hydrolase (EC 3.1.2.2), encoded by ACOT7 or ACOT2 or BAAT or ACOT4 or ACOT1 or ACOT6.
- 13,16,19-docosatrienoyl-CoA + H2O -> 13,16,19-docosatrienoic acid + CoA + H+ in the cytosol. Palmitoyl Coenzyme A Hydrolase (EC 3.1.2.2), encoded by ACOT7 or ACOT2 or BAAT or ACOT4 or ACOT1 or ACOT6.
- 10,13,16,19-docosatetraenoyl-CoA + H2O -> 10,13,16,19-docosatetraenoic acid + CoA + H+ in the cytosol. Palmitoyl Coenzyme A Hydrolase (EC 3.1.2.2), encoded by ACOT7 or ACOT2 or BAAT or ACOT4 or ACOT1 or ACOT6.
- 12,15,18,21-tetracosatetraenoyl-CoA + H2O -> 12,15,18,21-tetracosatetraenoic acid + CoA + H+ in the cytosol. Palmitoyl Coenzyme A Hydrolase (EC 3.1.2.2), encoded by ACOT7 or ACOT2 or BAAT or ACOT4 or ACOT1 or ACOT6.
- H2O + linoleoyl-CoA -> CoA + H+ + linoleate in the cytosol. HMR_0398 (EC 3.1.2.2), encoded by ACOT7 or ACOT2 or BAAT or ACOT4 or ACOT1 or ACOT6.
- gamma-linolenoyl-CoA + H2O -> CoA + gamma-linolenate + H+ in the cytosol. HMR_0402 (EC 3.1.2.2), encoded by ACOT7 or ACOT2 or BAAT or ACOT4 or ACOT1 or ACOT6.
- dihomo-gamma-linolenoyl-CoA + H2O -> CoA + dihomo-gamma-linolenate + H+ in the cytosol. Palmitoyl Coenzyme A Hydrolase (EC 3.1.2.2), encoded by ACOT7 or ACOT2 or BAAT or ACOT4 or ACOT1 or ACOT6.
- arachidonyl-CoA + H2O -> arachidonate + CoA + H+ in the cytosol. Palmitoyl Coenzyme A Hydrolase (EC 3.1.2.2), encoded by ACOT7 or ACOT2 or BAAT or ACOT4 or ACOT1 or ACOT6.
- (7Z,10Z,13Z,16Z)-docosatetraenoyl-CoA + H2O -> adrenic acid + CoA + H+ in the cytosol. Palmitoyl Coenzyme A Hydrolase (EC 3.1.2.2), encoded by ACOT7 or ACOT2 or BAAT or ACOT4 or ACOT1 or ACOT6.
- (9Z,12Z,15Z,18Z)-tetracosatetraenoyl-CoA + H2O -> (9Z,12Z,15Z,18Z)-TTA + CoA + H+ in the cytosol. Palmitoyl Coenzyme A Hydrolase (EC 3.1.2.2), encoded by ACOT7 or ACOT2 or BAAT or ACOT4 or ACOT1 or ACOT6.
- (6Z,9Z,12Z,15Z,18Z)-tetracosapentaenoyl-CoA + H2O -> (6Z,9Z,12Z,15Z,18Z)-TPA + CoA + H+ in the cytosol. Palmitoyl Coenzyme A Hydrolase (EC 3.1.2.2), encoded by ACOT7 or ACOT2 or BAAT or ACOT4 or ACOT1 or ACOT6.
- (4Z,7Z,10Z,13Z,16Z)-docosapentaenoyl-CoA + H2O -> (4Z,7Z,10Z,13Z,16Z)-DPA + CoA + H+ in the cytosol. Palmitoyl Coenzyme A Hydrolase (EC 3.1.2.2), encoded by ACOT7 or ACOT2 or BAAT or ACOT4 or ACOT1 or ACOT6.
- (11Z,14Z)-eicosadienoyl-CoA + H2O -> (11Z,14Z)-eicosadienoic acid + CoA + H+ in the cytosol. Palmitoyl Coenzyme A Hydrolase (EC 3.1.2.2), encoded by ACOT7 or ACOT2 or BAAT or ACOT4 or ACOT1 or ACOT6.
- (13Z,16Z)-docosadienoyl-CoA + H2O -> (13Z,16Z)-docosadienoic acid + CoA + H+ in the cytosol. Palmitoyl Coenzyme A Hydrolase (EC 3.1.2.2), encoded by ACOT7 or ACOT2 or BAAT or ACOT4 or ACOT1 or ACOT6.
- 10,13,16-docosatrienoyl-CoA + H2O -> 10,13,16-docosatriynoic acid + CoA + H+ in the cytosol. Palmitoyl Coenzyme A Hydrolase (EC 3.1.2.2), encoded by ACOT7 or ACOT2 or BAAT or ACOT4 or ACOT1 or ACOT6.
- H2O + propanoyl-CoA -> CoA + H+ + propanoate in the peroxisome. HMR_3009 (EC 3.1.2.2), encoded by ACOT7 or ACOT2 or BAAT or ACOT4 or ACOT1 or ACOT6. PMID 11013297, 11013297.
- acetyl-CoA + H2O -> acetate + CoA + H+ in the peroxisome. Choloyl Coenzyme A Hydrolase (EC 3.1.2.27), encoded by ACOT8. PMID 10092594, 16756494.
- formyl-CoA + H2O -> CoA + formate + H+ in the peroxisome. HMR_3476, no gene assigned. PMID 9166898.
- formyl-CoA + H2O -> CoA + formate + H+ in the cytosol. HMR_3477, no gene assigned. PMID 9166898.